Galactose metabolism in Butyrivibrio crossotus DSM 2876
Subsystem of EMBL GEMs Butyrivibrio crossotus DSM 2876, a genome-scale metabolic model of Butyrivibrio crossotus DSM 2876. It holds 3 reactions and 1 gene.
The model file names no subsystems; reactions are grouped by the subsystem or pathway that their identifiers have in BiGG, VMH, KEGG or MetaCyc, so a group may be only a fragment of its pathway.

- Alpha-D-Galactose 1-phosphate + H+ + UTP <-> Diphosphate + UDPgalactose in the cytosol. Galactose 1 phosphate uridylyltransferase (EC 2.7.7.64), encoded by galT [WP_040332145_1].
- H2O + Tryptophanyl-beta-D-glucuronide -> D-Glucuronate + H+ + L-Tryptophan in the cytosol. Beta-glucuronidase (tryptophanyl), no gene assigned.
- L-Tryptophan + UDP-D-glucuronate <-> UDP + Tryptophanyl-beta-D-glucuronide in the cytosol. Glucuronosyltransferase (tryptophanyl), no gene assigned.